Methionine and cysteine metabolism in Helicobacter pylori HP250AFii
Subsystem of AGORA2 Helicobacter pylori HP250AFii, a genome-scale metabolic model of Helicobacter pylori HP250AFii, version 2.01. It holds 13 reactions and 11 genes.
Reactions are grouped by the subsystem they have in other AGORA2 strains.

1. 3-Mercaptopyruvate Sulfurtransferase (MCPST), EC 2.8.1.2
   hydrogen cyanide + 3-mercaptopyruvate => H+ + Pyruvate + thiocyanate  (cytoplasm)
   Genes: WP_001155617.1 or WP_025448342.1 or HMPREF1438_RS03585

2. L-methionine-S-oxide reductase, reversible (METSOXR1r), EC 1.8.4.13, 1.8.4.14
   L-Methionine Sulfoxide + Reduced thioredoxin <=> H2O + L-methionine + Oxidized thioredoxin  (cytoplasm)
   Genes: HMPREF1438_RS06625

3. Methionine Adenosyltransferase (METAT), EC 2.5.1.6
   ATP + H2O + L-methionine => S-Adenosyl-L-methionine + phosphate + Diphosphate  (cytoplasm)
   Genes: HMPREF1438_RS06485

4. S-adenosyl-L-methionine:S-adenosyl-L-methionine 3-amino-3-carboxypropyltransferase (AMTH3A3CPT)
   3 S-Adenosyl-L-methionine <=> 3 5-Methylthioadenosine + 4 H+ + Nicotianamine  (cytoplasm)
   Genes: WP_025448364.1

5. cysteine synthase (Thiosulfate) (CYSS3r), EC 2.5.1.47
   O-Acetyl-L-serine + Reduced thioredoxin + thiosulfate(2-) <=> Acetate + L-cysteine + H+ + Sulfite + Oxidized thioredoxin  (cytoplasm)
   Genes: WP_025448364.1

6. Cysteine Desulfhydrase (CYSDS), EC 4.4.1.1
   L-cysteine + H2O => Hydrogen sulfide + Ammonium + Pyruvate  (cytoplasm)
   Genes: HMPREF1438_RS01570

7. cysteine synthase (CYSS), EC 2.5.1.47
   O-Acetyl-L-serine + Hydrogen sulfide => Acetate + L-cysteine + H+  (cytoplasm)
   Genes: 1159066.3.980_8.peg

8. 3-Mercaptopyruvate:Cyanide Sulfurtransferase (HMR_6515), EC 2.8.1.2
   3-mercaptopyruvate + Sulfite => Pyruvate + thiosulfate(2-)  (cytoplasm)
   Genes: HMPREF1438_RS03585 or WP_025448342.1 or WP_001155617.1

9. S-ribosylhomocysteine cleavage enzyme (RHCCE), EC 4.4.1.21
   S-Ribosyl-L-homocysteine => 4,5-dihydroxy-2,3-pentanedione + L-homocysteine  (cytoplasm)
   Genes: HMPREF1438_RS01575

10. Cystathionine Beta-Synthase (CYSTS), EC 4.2.1.22
   L-homocysteine + L-serine => L-cystathionine + H2O  (cytoplasm)
   Genes: 1159066.3.980_8.peg

11. Cystathionine G-Lyase (CYSTGL), EC 4.4.1.1
   L-cystathionine + H2O => 2-Oxobutanoate + L-cysteine + Ammonium  (cytoplasm)
   Genes: HMPREF1438_RS01570

12. Serine acetyltransferase (EC 2.3.1.30) (SERATi)
   Acetyl-CoA + L-serine => O-Acetyl-L-serine + CoA  (cytoplasm)
   Genes: 1159066.3.933_1.peg

13. L-Serine Ammonia-Lyase Ec:4.3.1.17 (r0060)
   L-serine => Ammonium + Pyruvate  (cytoplasm)
   Genes: HMPREF1438_RS06185 and HMPREF1438_RS06185